Glycine, serine, alanine, and threonine metabolism in Eubacterium biforme DSM 3989
Subsystem of AGORA 1.03 Eubacterium biforme DSM 3989, a genome-scale metabolic model of Eubacterium biforme DSM 3989. It holds 11 reactions and 12 genes.

- L-2-amino-3-oxobutanoic acid + H+ → ammonioacetone + CO2 in the cytosol. L-2-amino-3-oxobutanoate decarboxylation (spontaneous) (EC 1.1.1.381), no gene assigned.
- L-aspartate(1-) + ATP → 4-Phospho-L-aspartate + ADP in the cytosol. aspartate kinase, irreversible, encoded by 518637.5.peg.8 or 518637.5.peg.906.
- L-Aspartate 4-semialdehyde + NADP+ + phosphate ⇌ 4-Phospho-L-aspartate + H+ + NADPH in the cytosol. aspartate-semialdehyde dehydrogenase (EC 1.2.1.11), encoded by 518637.5.peg.7.
- L-homoserine + NAD+ ⇌ L-Aspartate 4-semialdehyde + H+ + NADH in the cytosol. homoserine dehydrogenase (NADH), encoded by 518637.5.peg.9.
- L-homoserine + NADP+ ⇌ L-Aspartate 4-semialdehyde + H+ + NADPH in the cytosol. homoserine dehydrogenase (NADPH) (EC 1.1.1.3), encoded by 518637.5.peg.9.
- ATP + L-homoserine → ADP + H+ + O-phosphonato-L-homoserine(2-) in the cytosol. homoserine kinase (EC 2.7.1.39), encoded by 518637.5.peg.11 or 518637.5.peg.2128.
- H2O + O-phosphonato-L-homoserine(2-) → phosphate + L-threonine in the cytosol. Threonine Synthase (EC 4.2.3.1), encoded by 518637.5.peg.10.
- L-threonine ⇌ acetaldehyde + Glycine in the cytosol. Threonine Aldolase, encoded by 518637.5.peg.1245.
- 3-Phospho-D-glycerate + NAD+ ⇌ 3-phosphonatooxypyruvate(3-) + H+ + NADH in the cytosol. 3-Phospho-D-glycerateNAD+ 2-oxidoreductase, encoded by 518637.5.peg.1387 or 518637.5.peg.1407 or 518637.5.peg.804.
- 3-phosphonatooxypyruvate(3-) + L-glutamate(1-) → 2-Oxoglutarate + O-Phospho-L-serine in the cytosol. Phosphoserine Transaminase (EC 2.6.1.52), encoded by 518637.5.peg.803.
- H2O + O-Phospho-L-serine → phosphate + L-serine in the cytosol. Phosphoserine Phosphatase (L-Serine) (EC 3.1.3.3), no gene assigned.